# Pyrimidine metabolism - Aggregatibacter actinomycetemcomitans 624
KEGG pathway aact00240
Organism: Aggregatibacter actinomycetemcomitans 624 (Prokaryotes > Bacteria > other Gammaproteobacteria > Aggregatibacter)
Genes are placed on KEGG's reference pathway by orthology. The organism may not use every step.
Class: Metabolism > Nucleotide metabolism

[Pyrimidine deoxyribonucleotide biosynthesis, UDP => dTTP (module M00938, complete in this genome)]
1. UDP => dUDP. dUDP + Thioredoxin disulfide + H2O <=> Thioredoxin + UDP (R02018, EC 1.17.4.1). Catalysed by ribonucleoside-diphosphate reductase alpha chain: ACT75_11025, ACT75_11375; ribonucleoside-diphosphate reductase beta chain: ACT75_11010, ACT75_11370.
2. dUDP <=> dUTP. ATP + dUDP <=> ADP + dUTP (R02331, EC 2.7.4.6). Catalysed by nucleoside-diphosphate kinase: ACT75_07735.
3. dUTP => dUMP. dUTP + H2O <=> dUMP + Diphosphate (R02100, EC 3.6.1.23). Catalysed by dUTP diphosphatase: ACT75_05420.
4. dUMP => dTMP. dUMP + 5,10-Methylenetetrahydrofolate <=> Dihydrofolate + dTMP (R02101, EC 2.1.1.45). Catalysed by thymidylate synthase: ACT75_09085.
5. dTMP => dTDP. ATP + dTMP <=> ADP + dTDP (R02094, EC 2.7.4.9). Catalysed by dTMP kinase: ACT75_08460.
6. dTDP <=> dTTP. ATP + dTDP <=> ADP + dTTP (R02093, EC 2.7.4.6). Catalysed by nucleoside-diphosphate kinase: ACT75_07735.

[Pyrimidine ribonucleotide biosynthesis, UMP => UDP/UTP,CDP/CTP (module M00052, complete in this genome)]
1. UMP <=> UDP. ATP + UMP <=> ADP + UDP (R00158, EC 2.7.4.22). Catalysed by uridylate kinase: ACT75_04730.
2. UDP <=> UTP. ATP + UDP <=> ADP + UTP (R00156, EC 2.7.4.6). Catalysed by nucleoside-diphosphate kinase: ACT75_07735.
3. UTP => CTP. ATP + UTP + Ammonia <=> ADP + Orthophosphate + CTP (R00571, EC 6.3.4.2). Catalysed by CTP synthase: pyrG (ACT75_06675). Alternatively: ATP + UTP + L-Glutamine + H2O <=> ADP + Orthophosphate + CTP + L-Glutamate (R00573, EC 6.3.4.2). Catalysed by CTP synthase: pyrG.
4. CTP <=> CDP. ATP + CDP <=> ADP + CTP (R00570, EC 2.7.4.6). Catalysed by nucleoside-diphosphate kinase: ACT75_07735.

[Deoxyribonucleotide biosynthesis, ADP/GDP/CDP/UDP => dATP/dGTP/dCTP/dUTP (module M00053, complete in this genome)]
1. ADP => dADP. dADP + Thioredoxin disulfide + H2O <=> Thioredoxin + ADP (R02017, EC 1.17.4.1). Catalysed by ribonucleoside-diphosphate reductase alpha chain: ACT75_11025, ACT75_11375; ribonucleoside-diphosphate reductase beta chain: ACT75_11010, ACT75_11370.
2. dADP => dATP. ATP + dADP <=> ADP + dATP (R01137, EC 2.7.4.6). Catalysed by nucleoside-diphosphate kinase: ACT75_07735.
3. New starting compound: GDP => dGDP. dGDP + Thioredoxin disulfide + H2O <=> GDP + Thioredoxin (R02019, EC 1.17.4.1). Catalysed by ribonucleoside-diphosphate reductase alpha chain: ACT75_11025, ACT75_11375; ribonucleoside-diphosphate reductase beta chain: ACT75_11010, ACT75_11370.
4. dGDP => dGTP. ATP + dGDP <=> ADP + dGTP (R01857, EC 2.7.4.6). Catalysed by nucleoside-diphosphate kinase: ACT75_07735.
5. New starting compound: CDP => dCDP. dCDP + Thioredoxin disulfide + H2O <=> Thioredoxin + CDP (R02024, EC 1.17.4.1). Catalysed by ribonucleoside-diphosphate reductase alpha chain: ACT75_11025, ACT75_11375; ribonucleoside-diphosphate reductase beta chain: ACT75_11010, ACT75_11370.
6. dCDP <=> dCTP. ATP + dCDP <=> ADP + dCTP (R02326, EC 2.7.4.6). Catalysed by nucleoside-diphosphate kinase: ACT75_07735.
7. New starting compound: UDP => dUDP. Reaction R02018 (ACT75_11025, ACT75_11375, ACT75_11010, ACT75_11370), as in step 1 of module M00938.
8. dUDP <=> dUTP. Reaction R02331 (ACT75_07735), as in step 2 of module M00938.

[De novo pyrimidine biosynthesis, glutamine (+ PRPP) => UMP (module M00051, partly present)]
1. L-Glutamine => Carbamoyl phosphate. Reaction R00575. No gene is listed for this step.
2. Carbamoyl phosphate => N-Carbamoyl-L-aspartate. Reaction R01397. No gene is listed for this step.
3. N-Carbamoyl-L-aspartate <=> (S)-Dihydroorotate. Reaction R01993. No gene is listed for this step.
4. (S)-Dihydroorotate <=> Orotate. (S)-Dihydroorotate + Quinone <=> Orotate + Hydroquinone (R01868, EC 1.3.5.2). Catalysed by dihydroorotate dehydrogenase: ACT75_00030.
5. Orotate + 5-Phospho-alpha-D-ribose 1-diphosphate <=> Orotidine 5'-phosphate. Orotidine 5'-phosphate + Diphosphate <=> Orotate + 5-Phospho-alpha-D-ribose 1-diphosphate (R01870, EC 2.4.2.10). Catalysed by orotate phosphoribosyltransferase: pyrE (ACT75_05270).
6. Orotidine 5'-phosphate => UMP. Orotidine 5'-phosphate <=> UMP + CO2 (R00965, EC 4.1.1.23). Catalysed by orotidine-5'-phosphate decarboxylase: ACT75_00655.

[Further reactions]
* 3-Oxopropanoate => 3-Hydroxypropanoate. 3-Hydroxypropanoate + NADP+ <=> 3-Oxopropanoate + NADPH + H+ (R09289, EC 1.1.1.-). Catalysed by 3-hydroxy acid dehydrogenase / malonic semialdehyde reductase: ACT75_11390.
* Uracil => UMP. UMP + Diphosphate <=> Uracil + 5-Phospho-alpha-D-ribose 1-diphosphate (R00966, EC 2.4.2.9). Catalysed by uracil phosphoribosyltransferase: upp (ACT75_03455); pyrimidine operon attenuation protein / uracil phosphoribosyltransferase: ACT75_05620.
* UMP => Uridine. UMP + H2O <=> Uridine + Orthophosphate (R00963, EC 3.1.3.5). Catalysed by 5'/3'-nucleotidase: ACT75_07700; 5'-nucleotidase / UDP-sugar diphosphatase: ACT75_06485.
* Uridine => UMP. ATP + Uridine <=> ADP + UMP (R00964, EC 2.7.1.48). Catalysed by uridine kinase: ACT75_02635.
* Uridine => UMP. UTP + Uridine <=> UDP + UMP (R00967). Catalysed by uridine kinase: ACT75_02635.
* Uridine => UMP. GTP + Uridine <=> GDP + UMP (R00968, EC 2.7.1.48). Catalysed by uridine kinase: ACT75_02635.
* Uridine => UMP. ITP + Uridine <=> IDP + UMP (R00970). Catalysed by uridine kinase: ACT75_02635.
* Uridine <=> Uracil. Uridine + Orthophosphate <=> Uracil + alpha-D-Ribose 1-phosphate (R01876, EC 2.4.2.3). Catalysed by uridine phosphorylase: ACT75_03835.
* Uridine => UMP. dGTP + Uridine <=> dGDP + UMP (R01880). Catalysed by uridine kinase: ACT75_02635.
* Uridine => UMP. dTTP + Uridine <=> dTDP + UMP (R02097). Catalysed by uridine kinase: ACT75_02635.
* Uridine => UMP. dCTP + Uridine <=> dCDP + UMP (R02327). Catalysed by uridine kinase: ACT75_02635.
* Uridine => UMP. dUTP + Uridine <=> dUDP + UMP (R02332). Catalysed by uridine kinase: ACT75_02635.
* dUMP => dUDP. ATP + dUMP <=> ADP + dUDP (R02098, EC 2.7.4.9). Catalysed by dTMP kinase: ACT75_08460.
* dUMP => Deoxyuridine. dUMP + H2O <=> Deoxyuridine + Orthophosphate (R02102, EC 3.1.3.5, 3.1.3.89). Catalysed by 5'/3'-nucleotidase: ACT75_07700; 5'-deoxynucleotidase: ACT75_00955; 5'-nucleotidase / UDP-sugar diphosphatase: ACT75_06485.
* Deoxyuridine => dUMP. ATP + Deoxyuridine <=> ADP + dUMP (R02099, EC 2.7.1.21). Catalysed by thymidine kinase: ACT75_03665.
* Deoxyuridine <=> Uracil. Deoxyuridine + Orthophosphate <=> Uracil + 2-Deoxy-D-ribose 1-phosphate (R02484, EC 2.4.2.3). Catalysed by uridine phosphorylase: ACT75_03835.
* dTMP => Thymidine. dTMP + H2O <=> Thymidine + Orthophosphate (R01569, EC 3.1.3.5, 3.1.3.89). Catalysed by 5'/3'-nucleotidase: ACT75_07700; 5'-deoxynucleotidase: ACT75_00955; 5'-nucleotidase / UDP-sugar diphosphatase: ACT75_06485.
* Thymidine => dTMP. ATP + Thymidine <=> ADP + dTMP (R01567, EC 2.7.1.21). Catalysed by thymidine kinase: ACT75_03665.
* dTTP => dTMP. dTTP + H2O <=> dTMP + Diphosphate (R11323, EC 3.6.1.9). Catalysed by nucleoside triphosphate diphosphatase: ACT75_05100.
* UTP => UMP. UTP + H2O <=> UMP + Diphosphate (R00662, EC 3.6.1.9). Catalysed by nucleoside triphosphate diphosphatase: ACT75_05100.
* UTP => dUTP. UTP + Formate <=> dUTP + CO2 + H2O (R11635, EC 1.1.98.6). Catalysed by ribonucleoside-triphosphate reductase (formate): ACT75_08635.
* CTP => CMP. CTP + H2O <=> CMP + Diphosphate (R00515, EC 3.6.1.9). Catalysed by nucleoside triphosphate diphosphatase: ACT75_05100.
* Cytidine => CMP. ATP + Cytidine <=> ADP + CMP (R00513, EC 2.7.1.48). Catalysed by uridine kinase: ACT75_02635.
* CMP => Cytidine. CMP + H2O <=> Cytidine + Orthophosphate (R00511, EC 3.1.3.5). Catalysed by 5'/3'-nucleotidase: ACT75_07700; 5'-nucleotidase / UDP-sugar diphosphatase: ACT75_06485.
* Cytidine => CMP. UTP + Cytidine <=> UDP + CMP (R00516). Catalysed by uridine kinase: ACT75_02635.
* CMP <=> CDP. ATP + CMP <=> ADP + CDP (R00512, EC 2.7.4.25). Catalysed by CMP/dCMP kinase: ACT75_00680.
* dCMP => Deoxycytidine. dCMP + H2O <=> Deoxycytidine + Orthophosphate (R01664, EC 3.1.3.5, 3.1.3.89). Catalysed by 5'/3'-nucleotidase: ACT75_07700; 5'-deoxynucleotidase: ACT75_00955; 5'-nucleotidase / UDP-sugar diphosphatase: ACT75_06485.
* dCMP <=> dCDP. ATP + dCMP <=> ADP + dCDP (R01665, EC 2.7.4.25). Catalysed by CMP/dCMP kinase: ACT75_00680.
* 2'-Deoxy-5-hydroxymethylcytidine-5'-diphosphate => 2'-Deoxy-5-hydroxymethylcytidine-5'-triphosphate. 2'-Deoxy-5-hydroxymethylcytidine-5'-diphosphate + ATP <=> 2'-Deoxy-5-hydroxymethylcytidine-5'-triphosphate + ADP (R00139, EC 2.7.4.6). Catalysed by nucleoside-diphosphate kinase: ACT75_07735.
* Deoxycytidine => Deoxyuridine. Deoxycytidine + H2O <=> Deoxyuridine + Ammonia (R02485, EC 3.5.4.5). Catalysed by cytidine deaminase: ACT75_09895.
* dCTP => dUTP. dCTP + H2O <=> dUTP + Ammonia (R02325, EC 3.5.4.13). Catalysed by dCTP deaminase: ACT75_02630.
* Cytidine => CMP. GTP + Cytidine <=> GDP + CMP (R00517, EC 2.7.1.48). Catalysed by uridine kinase: ACT75_02635.
* Cytidine => CMP. dATP + Cytidine <=> dADP + CMP (R01548). Catalysed by uridine kinase: ACT75_02635.
* Cytidine => Uridine. Cytidine + H2O <=> Uridine + Ammonia (R01878, EC 3.5.4.5). Catalysed by cytidine deaminase: ACT75_09895.
* Cytidine => CMP. dGTP + Cytidine <=> dGDP + CMP (R02091). Catalysed by uridine kinase: ACT75_02635.
* Cytidine => CMP. dCTP + Cytidine <=> dCDP + CMP (R02371). Catalysed by uridine kinase: ACT75_02635.
* Cytidine => CMP. dUTP + Cytidine <=> dUDP + CMP (R02372). Catalysed by uridine kinase: ACT75_02635.
* CTP => dCTP. CTP + Formate <=> dCTP + CO2 + H2O (R11636, EC 1.1.98.6). Catalysed by ribonucleoside-triphosphate reductase (formate): ACT75_08635.
* 2',3'-Cyclic UMP => 3'-UMP. 2',3'-Cyclic UMP + H2O <=> 3'-UMP (R03538, EC 3.1.4.16). Catalysed by 2',3'-cyclic-nucleotide 2'-phosphodiesterase / 3'-nucleotidase: cpdB (ACT75_00825).
* 3'-UMP => Uridine. 3'-UMP + H2O <=> Uridine + Orthophosphate (R01877, EC 3.1.3.6). Catalysed by 2',3'-cyclic-nucleotide 2'-phosphodiesterase / 3'-nucleotidase: cpdB; 5'/3'-nucleotidase: ACT75_07700.
* 2',3'-Cyclic CMP => 3'-CMP. 2',3'-Cyclic CMP + H2O <=> 3'-CMP (R03929, EC 3.1.4.16). Catalysed by 2',3'-cyclic-nucleotide 2'-phosphodiesterase / 3'-nucleotidase: cpdB.
* 3'-CMP => Cytidine. 3'-CMP + H2O <=> Cytidine + Orthophosphate (R02370, EC 3.1.3.6). Catalysed by 2',3'-cyclic-nucleotide 2'-phosphodiesterase / 3'-nucleotidase: cpdB; 5'/3'-nucleotidase: ACT75_07700.

[Modules complete in this genome]
* Pyrimidine ribonucleotide biosynthesis, UMP => UDP/UTP,CDP/CTP (M00052)
* Deoxyribonucleotide biosynthesis, ADP/GDP/CDP/UDP => dATP/dGTP/dCTP/dUTP (M00053)
* Pyrimidine deoxyribonucleotide biosynthesis, UDP => dTTP (M00938)
